# Novobiocin biosynthesis - Flavobacterium psychrophilum 950106-1/1
KEGG pathway fpq00401
Organism: Flavobacterium psychrophilum 950106-1/1 (Prokaryotes > Bacteria > Bacteroidota > Flavobacterium)
The steps and any description are KEGG's general ones. This genome's genes are matched to them by orthology.
Class: Metabolism > Biosynthesis of other secondary metabolites

Reactions:
- L-Tyrosine <=> 3-(4-Hydroxyphenyl)pyruvate. L-Tyrosine + 2-Oxoglutarate <=> 3-(4-Hydroxyphenyl)pyruvate + L-Glutamate (R00734, EC 2.6.1.1, 2.6.1.9). Catalysed by aspartate aminotransferase: IB65_01935, IB65_08430; histidinol-phosphate aminotransferase: IB65_04410.
